Ribosome biogenesis in eukaryotes - Sulfolobus acidocaldarius Ron12/I
KEGG pathway sacr03008
Organism: Sulfolobus acidocaldarius Ron12/I (Prokaryotes > Archaea > Thermoproteota > Sulfolobus)
Genes are placed on KEGG's reference pathway by orthology. The organism may not use every step.
Only part of this genome's gene assignments is listed here.
Class: Genetic Information Processing > Translation

Ribosomes are the cellular factories responsible for making proteins. In eukaryotes, ribosome biogenesis involves the production and correct assembly of four rRNAs and about 80 ribosomal proteins. It requires hundreds of factors not present in the mature particle. In the absence of these proteins, ribosome biogenesis is stalled and cell growth is terminated even under optimal growth conditions. The primary pre-rRNA transcript is assembled into the 90S pre-ribosome, which contains both 40S and 60S assembly factors. Within this complex, the pre-rRNA is cleaved. pre-60S ribosomes are subjected to several sequential processing steps in the nucleoplasm involving numerous assembly intermediates before it is exported to the cytoplasm and matured into the 60S ribosomal subunit. The pre-40S ribosome is matured to the small ribosomal subunit in the cytoplasm by cleavage.

Genes:
  SacRon12I_02850: hypothetical protein [K03538; EC 3.1.26.5]
  SacRon12I_04675: hypothetical protein [K07178; EC 2.7.11.1]
  SacRon12I_02170: putative adenylate kinase [K18532; EC 2.7.4.3]
